One subsystem of Methanobacterium_formicicum_DSM_3637 (FreilichLab/Supplementary_methanogenesis), a genome-scale metabolic model of Methanobacterium formicicum DSM 3637: 3 reactions and 1 gene.
The model file names no subsystems; reactions are grouped by the subsystem or pathway that their identifiers have in BiGG, VMH, KEGG or MetaCyc, so a group may be only a fragment of its pathway.

1. L-Leucine:2-oxoglutarate aminotransferase, EC 2.6.1.42, 2.6.1.6, 2.6.1.67
   2-Oxoglutarate + L-Leucine <-> 4MOP + L-Glutamate  (cytosol)
   Genes: MMP0132

2. L-Valine:2-oxoglutarate aminotransferase, EC 2.6.1.42, 2.6.1.6
   L-Valine + 2-Oxoglutarate <-> 3-Methyl-2-oxobutanoate + L-Glutamate  (cytosol)
   Genes: MMP0132

3. L-Isoleucine:2-oxoglutarate aminotransferase, EC 2.6.1.42
   2-Oxoglutarate + L-Isoleucine <-> 3MOP + L-Glutamate  (cytosol)
   Genes: MMP0132

Subsystem: Valine, leucine and isoleucine degradation